# Cardiolipin Biosynthesis CL(18:1(9Z)/18:1(11Z)/18:1(11Z)/20:0) (SMP0099387, PW100410)

Organism: Drosophila melanogaster
Category: Metabolite Pathway / Metabolic

## Summary
Cardiolipin (CL) is an important component of the inner mitochondrial membrane where it constitutes about 20% of the total lipid composition. It is essential for the optimal function of numerous enzymes that are involved in mitochondrial energy metabolism (Wikipedia). Cardiolipin biosynthesis occurs mainly in the mitochondria, but there also exists an alternative synthesis route for CDP-diacylglycerol that takes place in the endoplasmic reticulum. This second route may supplement this pathway. All membrane-localized enzymes are coloured dark green in the image. First, dihydroxyacetone phosphate (or glycerone phosphate) from glycolysis is used by the cytosolic enzyme glycerol-3-phosphate dehydrogenase [NAD(+)] to synthesize sn-glycerol 3-phosphate. Second, the mitochondrial outer membrane enzyme glycerol-3-phosphate acyltransferase esterifies an acyl-group to the sn-1 position of sn-glycerol 3-phosphate to form 1-acyl-sn-glycerol 3-phosphate (lysophosphatidic acid or LPA). Third, the enzyme 1-acyl-sn-glycerol-3-phosphate acyltransferase converts LPA into phosphatidic acid (PA or 1,2-diacyl-sn-glycerol 3-phosphate) by esterifying an acyl-group to the sn-2 position of the glycerol backbone. PA is then transferred to the inner mitochondrial membrane to continue cardiolipin synthesis. Fourth, magnesium-dependent phosphatidate cytidylyltransferase catalyzes the conversion of PA into CDP-diacylglycerol. Fifth, CDP-diacylglycerol--glycerol-3-phosphate 3-phosphatidyltransferase synthesizes phosphatidylglycerophosphate (PGP). Sixth, phosphatidylglycerophosphatase and protein-tyrosine phosphatase dephosphorylates PGP to form phosphatidylglycerol (PG). Last, cardiolipin synthase catalyzes the synthesis of cardiolipin by transferring a phosphatidyl group from a second CDP-diacylglycerol to PG. It requires a divalent metal cation cofactor.

## Proteins
Phosphatidate cytidylyltransferase (CdsA-RA, B6IDT4); BcDNA.GH07066 (mino, Q9Y137); 1-acyl-sn-glycerol-3-phosphate acyltransferase (Agpat1, Q9VYJ4); Glycerol-3-phosphate dehydrogenase [NAD(+)], cytoplasmic (Gpdh, Q9VML0); CDP-diacylglycerol--glycerol-3-phosphate 3-phosphatidyltransferase (PL D, Q9VE36); Phosphatidylglycerophosphatase and protein-tyrosine phosphatase 1 (PTPMT1, Q9VCI6); Probable cardiolipin synthase (CMP-forming) (CLS, Q9VBN4)

## Metabolites
CDP-DG(18:1(11Z)/20:0); CDP-DG(18:1(9Z)/18:1(11Z)); CL(18:1(9Z)/18:1(11Z)/18:1(11Z)/20:0); Coenzyme A; Cytidine monophosphate; Cytidine triphosphate; Dihydroxyacetone phosphate; Glycerol 3-phosphate; Hydrogen Ion; LPA(18:1(9Z)/0:0); NAD; NADH; Oleoyl-CoA; PA(18:1(9Z)/18:1(11Z)); PG(18:1(9Z)/18:1(11Z)); PGP(18:1(9Z)/18:1(11Z)); Phosphate; Pyrophosphate; Water; cis-Vaccenoyl-CoA

## Reactions and transport
1. NADH + Dihydroxyacetone phosphate + Hydrogen Ion => NAD + Glycerol 3-phosphate; enzyme: Glycerol-3-phosphate dehydrogenase [NAD(+)], cytoplasmic (Gpdh)
2. Oleoyl-CoA + Glycerol 3-phosphate => Coenzyme A + LPA(18:1(9Z)/0:0); enzyme: BcDNA.GH07066 (mino)
3. LPA(18:1(9Z)/0:0) + cis-Vaccenoyl-CoA => Coenzyme A + PA(18:1(9Z)/18:1(11Z)); enzyme: 1-acyl-sn-glycerol-3-phosphate acyltransferase (Agpat1)
4. Transport: PA(18:1(9Z)/18:1(11Z)) [Mitochondrial Outer Membrane] => PA(18:1(9Z)/18:1(11Z)) [Mitochondrial Inner Membrane]
5. Cytidine triphosphate + PA(18:1(9Z)/18:1(11Z)) => CDP-DG(18:1(9Z)/18:1(11Z)) + Pyrophosphate; enzyme: Phosphatidate cytidylyltransferase (CdsA-RA); EC 2.7.7.41
6. CDP-DG(18:1(9Z)/18:1(11Z)) + Glycerol 3-phosphate => Cytidine monophosphate + PGP(18:1(9Z)/18:1(11Z)); enzyme: CDP-diacylglycerol--glycerol-3-phosphate 3-phosphatidyltransferase (PL D); EC 2.7.8.5
7. Water + PGP(18:1(9Z)/18:1(11Z)) => PG(18:1(9Z)/18:1(11Z)) + Phosphate; enzyme: Phosphatidylglycerophosphatase and protein-tyrosine phosphatase 1 (PTPMT1)
8. PG(18:1(9Z)/18:1(11Z)) + CDP-DG(18:1(11Z)/20:0) => Cytidine monophosphate + CL(18:1(9Z)/18:1(11Z)/18:1(11Z)/20:0); enzyme: Probable cardiolipin synthase (CMP-forming) (CLS)

## Linked pathways
Glycolysis via Dihydroxyacetone phosphate

## References
PMID 21676256, PMID 22409430, PMID 21985965, PMID 10731132, PMID 12537568, PMID 12537572